AGORA2 Escherichia coli P0301867 11: Ubiquinone and other terpenoid-quinone biosynthesis
Organism: Escherichia coli P0301867 11
28 reactions and 19 genes.

reaction | equation | compartment | EC | gene rule | PMID
2OMMBOX: oxidoreductase | 2-Octaprenyl-3-methyl-6-methoxy-1,4-benzoquinone + NADPH + O2 -> H2O + NADP+ + 2-Octaprenyl-3-methyl-5-hydroxy-6-methoxy-1,4-benzoquinone | cytosol | 1.14.13.- | 1116072.3.775_16.peg or 1116072.3.776_16.peg or 1116072.3.777_16.peg | -
DMQMT2: 3-demethylubiquinone-9 3-o-methyltransferase | S-Adenosyl-L-methionine + 2-Octaprenyl-3-methyl-5-hydroxy-6-methoxy-1,4-benzoquinone <-> S-Adenosyl-L-homocysteine + Ubiquinone-8 | cytosol | 2.1.1.64 | 1116072.3.2494_11.peg or 1116072.3.2494_11.peg | -
AMMQT72: S-adenosylmethione,2-demthylmenaquinone methyltransferase (menaquinone 7) | S-Adenosyl-L-homocysteine + Menaquinol 7 + NADP+ -> 2-Demethylmenaquinone 7 + S-Adenosyl-L-methionine + NADPH | cytosol | - | - | -
DHNAOT7: 1,4-dihydroxy-2-naphthoate polyprenyltransferase | 2-Demethylmenaquinone 7 + CO2 + NADH + Diphosphate -> 1,4-Dihydroxy-2-naphthoate + all-trans-Heptaprenyl diphosphate + NAD+ | cytosol | 2.5.1.74 | - | -
DHNAOT: 1,4-dihydroxy-2-naphthoate octaprenyltransferase | 1,4-Dihydroxy-2-naphthoate + all-trans-Octaprenyl diphosphate -> 2-Demethylmenaquinone 8 + CO2 + H+ + Diphosphate | cytosol | - | 1116072.3.4432.peg | -
AMMQT8r: S-adenosylmethione:2-demthylmenaquinone methyltransferase (menaquinone 8) | 2-Demethylmenaquinone 8 + S-Adenosyl-L-methionine <-> S-Adenosyl-L-homocysteine + H+ + Menaquinone 8 | cytosol | - | 1116072.3.4288.peg | -
DHNAOT4: 1,4-dihydroxy-2-naphthoate octaprenyltransferase | 1,4-Dihydroxy-2-naphthoate + H+ + all-trans-Octaprenyl diphosphate -> 2-Demethylmenaquinol 8 + CO2 + Diphosphate | cytosol | 2.5.1.74 | - | -
AMMQLT8: S-adenosylmethione:2-demthylmenaquinole methyltransferase (menaquinone 8) | 2-Demethylmenaquinol 8 + S-Adenosyl-L-methionine -> S-Adenosyl-L-homocysteine + H+ + Menaquinol 8 | cytosol | 2.1.1.163 | - | -
DMQMT: 3-Dimethylubiquinonol 3-methyltransferase | 2-Octaprenyl-3-methyl-5-hydroxy-6-methoxy-1,4-benzoquinol + S-Adenosyl-L-methionine -> S-Adenosyl-L-homocysteine + H+ + Ubiquinol-8 | cytosol | 2.1.1.64 | - | -
OHPHM: 2-octaprenyl-6-hydroxyphenol methylase | 2-Octaprenyl-6-hydroxyphenol + S-Adenosyl-L-methionine -> 2-Octaprenyl-6-methoxyphenol + S-Adenosyl-L-homocysteine + H+ | cytosol | 2.1.1.222, 2.1.1.64 | 1116072.3.2494_11.peg or 1116072.3.2494_11.peg | -
2OMPHH: 2-octaprenyl-6-methoxyphenol hydroxylase | 2-Octaprenyl-6-methoxyphenol + O2 -> 2-Octaprenyl-6-methoxy-1,4-benzoquinone + H2O | cytosol | 1.14.13.- | 1116072.3.3171.peg | -
OMPHHX3: 2-octaprenyl-6-methoxyphenol hydroxylase (anaerobic) | 2-Octaprenyl-6-methoxyphenol + 2 ATP + 3 H2O + NAD+ -> 2-Octaprenyl-6-methoxy-1,4-benzoquinol + 2 ADP + 3 H+ + NADH + 2 phosphate | cytosol | 1.14.13.- | - | -
OMBZLM: 2-Octaprenyl-6-methoxy-benzoquinol methylase | 2-Octaprenyl-6-methoxy-1,4-benzoquinol + S-Adenosyl-L-methionine -> 2-Octaprenyl-3-methyl-6-methoxy- 1,4-benzoquinol + S-Adenosyl-L-homocysteine + H+ | cytosol | 2.1.1.201 | - | -
OMMBLHX3: 2-Octaprenyl-3-methyl-6-methoxy-1,4-benzoquinol hydroxylase (anaerobic) | 2-Octaprenyl-3-methyl-6-methoxy- 1,4-benzoquinol + 2 ATP + 3 H2O + NAD+ -> 2-Octaprenyl-3-methyl-5-hydroxy-6-methoxy-1,4-benzoquinol + 2 ADP + 3 H+ + NADH + 2 phosphate | cytosol | 1.14.13.- | - | -
CHRPL: Chorismate pyruvate lyase | chorismate -> 4-hydroxybenzoate + Pyruvate | cytosol | 4.1.3.40 | 1116072.3.4542_1.peg | -
HBZOPT: Hydroxybenzoate octaprenyltransferase | 4-hydroxybenzoate + all-trans-Octaprenyl diphosphate -> 3-Octaprenyl-4-hydroxybenzoate + Diphosphate | cytosol | 2.5.1.39 | 1116072.3.4543_4.peg | -
OPHBDC: Octaprenyl-hydroxybenzoate decarboxylase | 3-Octaprenyl-4-hydroxybenzoate + H+ -> 2-Octaprenylphenol + CO2 | cytosol | 4.1.1.- | 1116072.3.4296_6.peg | -
NOPHMO: R04987 | 2-Octaprenylphenol + H+ + NADPH + O2 -> 2-Octaprenyl-6-hydroxyphenol + H2O + NADP+ | cytosol | 1.14.13.- | 1116072.3.3170.peg | -
OPHHX3: 2-Octaprenylphenol hydroxylase (anaerobic) | 2-Octaprenylphenol + 2 ATP + 3 H2O + NAD+ -> 2-Octaprenyl-6-hydroxyphenol + 2 ADP + 3 H+ + NADH + 2 phosphate | cytosol | - | - | -
2S6HCC: 2 succinyl 6 hydroxy 2 4 cyclohexadiene 1 carboxylate synthase | 2-Oxoglutarate + H+ + Isochorismate <-> 2-Succinyl-6-hydroxy-2,4-cyclohexadiene-1-carboxylate + CO2 + Pyruvate | cytosol | 4.2.99.20, 2.2.1.9 | - | -
SUCBZS: O-succinylbenzoate-CoA synthase | 2-Succinyl-6-hydroxy-2,4-cyclohexadiene-1-carboxylate -> H2O + o-Succinylbenzoate | cytosol | 4.2.1.- | 1116072.3.2525.peg | -
SUCBZL: o-succinylbenzoate-CoA ligase | ATP + CoA + o-Succinylbenzoate -> AMP + Diphosphate + O-Succinylbenzoyl-CoA | cytosol | 6.2.1.26 | 1116072.3.2524.peg | -
DHNAS: 1,4-dihydroxy-2-naphthoyl-CoA synthase | H+ + O-Succinylbenzoyl-CoA -> 1,4-Dihydroxy-2-naphthoyl-CoA + H2O | cytosol | - | ECP030186711_RS12790 | -
NCOAH: 1,4-dihydroxy-2-naphthoyl-CoA hydrolase | 1,4-Dihydroxy-2-naphthoyl-CoA + H2O -> CoA + 1,4-Dihydroxy-2-naphthoate + H+ | cytosol | - | 1116072.3.1907.peg | -
NPHS: naphthoate synthase | O-Succinylbenzoyl-CoA -> CoA + 1,4-Dihydroxy-2-naphthoate | cytosol | 4.1.3.36 | 1116072.3.2526.peg | -
ICHORS: isochorismate synthase | chorismate <-> Isochorismate | cytosol | 5.4.99.6 | 1116072.3.2529.peg | -
SEPHCHS: 2-succinyl-5-enolpyruvyl-6-hydroxy-3-cyclohexene-1-carboxylic-acid synthase | 2-Oxoglutarate + H+ + Isochorismate -> 2-Succinyl-5-enolpyruvyl-6-hydroxy-3-cyclohexene-1-carboxylate + CO2 | cytosol | 2.2.1.9 | 1116072.3.2528.peg | -
SHCHCS3: 2-succinyl-6-hydroxy-2,4-cyclohexadiene-1-carboxylate synthase | 2-Succinyl-5-enolpyruvyl-6-hydroxy-3-cyclohexene-1-carboxylate -> 2-Succinyl-6-hydroxy-2,4-cyclohexadiene-1-carboxylate + Pyruvate | cytosol | 4.2.99.20 | 1116072.3.2527.peg | -